Path2Models BMID000000140480: Butanoate metabolism
Organism: Streptococcus suis ST3
15 reactions and 20 genes.
The model assigns no subsystems; reactions are grouped by the KEGG pathway of their KEGG reaction, so a group may be only a fragment of its pathway. Arrows are two-way because the pipeline did not curate directions.

reaction | equation | compartment | EC | gene rule | PMID
MNXR35686_i: Succinate:ubiquinone oxidoreductase | succinate(2-) + Ubiquinone <-> Ubiquinol + fumarate(2-) | intracellular | 1.3.5.1 | SSUST3_1979 | -
MNXR1863_i: (S)-3-Hydroxybutanoyl-CoA hydro-lyase | H2O + crotonoyl-CoA(4-) <-> (S)-3-hydroxybutanoyl-CoA(4-) | intracellular | 4.2.1.-, 4.2.1.116, 4.2.1.17, 4.2.1.55 | MetaCyc_GHXD_1663_MONOMER | -
MNXR154_i: (3R)-3-Hydroxybutanoyl-CoA hydro-lyase | H2O + crotonoyl-CoA(4-) <-> (R)-3-hydroxybutanoyl-CoA(4-) | intracellular | 1.1.1.36, 4.2.1.55 | - | -
MNXR341_i: Acetyl-CoA:acetyl-CoA C-acetyltransferase | CoA + acetoacetyl-CoA(4-) <-> 2 acetyl-CoA(4-) | intracellular | 2.3.1.16, 2.3.1.9 | SSUST3_1486 | -
MNXR2982_i: acetyl-CoA:acetoacetyl-CoA C-acetyltransferase (thioester-hydrolysing, carboxymethyl-forming) | H(+) + CoA + (3S)-3-hydroxy-3-methylglutaryl-CoA(5-) <-> acetoacetyl-CoA(4-) + H2O + acetyl-CoA(4-) | intracellular | 2.3.3.10, 4.1.3.5 | SSUST3_1487 | -
MNXR4175_i: Acetyl-CoA:formate C-acetyltransferase | CoA + pyruvate <-> acetyl-CoA(4-) + formate | intracellular | 1.97.1.4, 2.3.1.54 | SSUST3_0206 or SSUST3_0869 or SSUST3_1688 or SSUST3_1689 or SSUST3_1690 or SSUST3_1691 or MetaCyc_GHXD_233_MONOMER or MetaCyc_GHXD_898_MONOMER | -
MNXR56605_i: pyruvate:ferredoxin 2-oxidoreductase (CoA-acetylating) | H(+) + CO(2) + reduced ferredoxin + acetyl-CoA(4-) <-> CoA + oxidized ferredoxin + pyruvate | intracellular | 1.2.7.-, 1.2.7.1 | SSUST3_0206 or SSUST3_0869 or SSUST3_1688 or SSUST3_1689 or SSUST3_1690 or SSUST3_1691 | -
MNXR392_i: pyruvate:pyruvate acetaldehydetransferase (decarboxylating) | H(+) + 2 pyruvate <-> CO(2) + 2-acetyllactate | intracellular | 2.2.1.6, 4.1.3.18 | SSUST3_1735 or SSUST3_1736 or MetaCyc_GHXD_1753_MONOMER or MetaCyc_GHXD_1754_MONOMER | -
MNXR391_i: 2-Acetolactate carboxy-lyase | H(+) + 2-acetyllactate <-> CO(2) + (R)-acetoin | intracellular | 4.1.1.5 | SSUST3_1353 or MetaCyc_GHXD_1376_MONOMER | -
MNXR980_i: Butanoyl-CoA:acetate CoA-transferase | acetyl-CoA(4-) + butyrate <-> butanoyl-CoA + acetate | intracellular | 2.8.3.8 | - | -
MNXR5687_i: butanal:NAD+ oxidoreductase (CoA-acylating) | H(+) + NADH(2-) + butanoyl-CoA <-> butanal + CoA + NAD(+) | intracellular | 1.2.1.10, 1.2.1.57 | SSUST3_0284 | -
MNXR5472_i: R03545 | H(+) + butanal + NADPH <-> butan-1-ol + NADP(+) | intracellular | 1.1.1.- | - | -
MNXR15352_i: R03544 | H(+) + NADH(2-) + butanal <-> butan-1-ol + NAD(+) | intracellular | 1.1.1.- | - | -
MNXR6304_i: butanal:NADP+ oxidoreductase (CoA-acylating) | H(+) + butanoyl-CoA + NADPH <-> butanal + CoA + NADP(+) | intracellular | 1.2.1.10, 1.2.1.57 | MetaCyc_GHXD_308_MONOMER | -
MNXR2984_i: (S)-3-hydroxy-3-methylglutaryl-CoA acetoacetate-lyase (acetyl-CoA-forming) | acetoacetate + acetyl-CoA(4-) <-> (3S)-3-hydroxy-3-methylglutaryl-CoA(5-) | intracellular | 4.1.3.4 | - | -

Genes: SSUST3_1486, SSUST3_1487, SSUST3_1735, SSUST3_1736, MetaCyc_GHXD_1753_MONOMER, MetaCyc_GHXD_1754_MONOMER, SSUST3_0206, SSUST3_0869, SSUST3_1688, SSUST3_1689, SSUST3_1690, SSUST3_1691, MetaCyc_GHXD_233_MONOMER, MetaCyc_GHXD_898_MONOMER, SSUST3_0284, SSUST3_1353, MetaCyc_GHXD_1376_MONOMER, SSUST3_1979, MetaCyc_GHXD_308_MONOMER, MetaCyc_GHXD_1663_MONOMER